A KEGG organism pathway
Organism: Alcanivorax sp. ALC70 (Prokaryotes > Bacteria > other Gammaproteobacteria > Alcanivorax)
Projected from a reference pathway through KEGG orthologs, so not all of it need apply to this organism.

Reaction sequence 1
(1) Pyruvate => (S)-2-Acetolactate. (S)-2-Acetolactate + CO2 <=> 2 Pyruvate (R00226, EC 2.2.1.6). Catalysed by acetolactate synthase I/II/III large subunit: budB (ASALC70_00912), ilvI_2 (ASALC70_01382), ilvB1 (ASALC70_04223); acetolactate synthase I/III small subunit: ilvH (ASALC70_01380).
(2) (S)-2-Acetolactate <=> 3-Hydroxy-3-methyl-2-oxobutanoic acid (R05071, EC 1.1.1.86). Catalysed by ketol-acid reductoisomerase: ilvC (ASALC70_01372).
(3) 3-Hydroxy-3-methyl-2-oxobutanoic acid => (R)-2,3-Dihydroxy-3-methylbutanoate. (R)-2,3-Dihydroxy-3-methylbutanoate + NADP+ <=> 3-Hydroxy-3-methyl-2-oxobutanoic acid + NADPH + H+ (R04440, EC 1.1.1.86). Catalysed by ketol-acid reductoisomerase: ilvC.
- Alternative to steps 2-3: (S)-2-Acetolactate => (R)-2,3-Dihydroxy-3-methylbutanoate. (R)-2,3-Dihydroxy-3-methylbutanoate + NADP+ <=> (S)-2-Acetolactate + NADPH + H+ (R04439, EC 1.1.1.86). Catalysed by ketol-acid reductoisomerase: ilvC.
(4) (R)-2,3-Dihydroxy-3-methylbutanoate => 3-Methyl-2-oxobutanoic acid. (R)-2,3-Dihydroxy-3-methylbutanoate <=> 3-Methyl-2-oxobutanoic acid + H2O (R04441, EC 4.2.1.9). Catalysed by dihydroxy-acid dehydratase: ilvD_1 (ASALC70_02779), ilvD_2 (ASALC70_02796).
(5) 3-Methyl-2-oxobutanoic acid <=> L-Valine. L-Valine + 2-Oxoglutarate <=> 3-Methyl-2-oxobutanoic acid + L-Glutamate (R01214, EC 2.6.1.42). Catalysed by branched-chain amino acid aminotransferase: ilvE_1 (ASALC70_02803).
(6) New starting compound: 2-Oxobutanoate => (S)-2-Aceto-2-hydroxybutanoate. Pyruvate + 2-Oxobutanoate <=> (S)-2-Aceto-2-hydroxybutanoate + CO2 (R08648, EC 2.2.1.6). Catalysed by acetolactate synthase I/II/III large subunit: budB, ilvI_2, ilvB1; acetolactate synthase I/III small subunit: ilvH.
(7) (S)-2-Aceto-2-hydroxybutanoate <=> (R)-3-Hydroxy-3-methyl-2-oxopentanoate (R05069, EC 1.1.1.86). Catalysed by ketol-acid reductoisomerase: ilvC.
(8) (R)-3-Hydroxy-3-methyl-2-oxopentanoate => (R)-2,3-Dihydroxy-3-methylpentanoate. (R)-2,3-Dihydroxy-3-methylpentanoate + NADP+ <=> (R)-3-Hydroxy-3-methyl-2-oxopentanoate + NADPH + H+ (R05068, EC 1.1.1.86). Catalysed by ketol-acid reductoisomerase: ilvC.
(9) (R)-2,3-Dihydroxy-3-methylpentanoate => (S)-3-Methyl-2-oxopentanoic acid. (R)-2,3-Dihydroxy-3-methylpentanoate <=> (S)-3-Methyl-2-oxopentanoic acid + H2O (R05070, EC 4.2.1.9). Catalysed by dihydroxy-acid dehydratase: ilvD_1, ilvD_2.
(10) (S)-3-Methyl-2-oxopentanoic acid <=> L-Isoleucine. L-Isoleucine + 2-Oxoglutarate <=> (S)-3-Methyl-2-oxopentanoic acid + L-Glutamate (R02199, EC 2.6.1.42). Catalysed by branched-chain amino acid aminotransferase: ilvE_1.

Reaction sequence 2
(1) Oxaloacetate + Acetyl-CoA => Citrate. Citrate + CoA <=> Acetyl-CoA + H2O + Oxaloacetate (R00351, EC 2.3.3.1, 2.3.3.5). Catalysed by citrate synthase: citA (ASALC70_03765), gltA_3 (ASALC70_04272); 2-methylcitrate synthase: prpC (ASALC70_00055).
(2) Citrate => Isocitrate. Citrate <=> cis-Aconitate + H2O (R01325, EC 4.2.1.3). Catalysed by aconitate hydratase: acn_1 (ASALC70_00942); aconitate hydratase 2 / 2-methylisocitrate dehydratase: acnB (ASALC70_00237); aconitate hydratase A / 2-methylisocitrate dehydratase: acn_1 (ASALC70_00942), acn_2 (ASALC70_00943). Then: Isocitrate <=> cis-Aconitate + H2O (R01900, EC 4.2.1.3). Catalysed by aconitate hydratase: acn_1; aconitate hydratase 2 / 2-methylisocitrate dehydratase: acnB; aconitate hydratase A / 2-methylisocitrate dehydratase: acn_1, acn_2. Alternatively: Citrate <=> Isocitrate (R01324, EC 4.2.1.3). Catalysed by aconitate hydratase: acn_1; aconitate hydratase 2 / 2-methylisocitrate dehydratase: acnB; aconitate hydratase A / 2-methylisocitrate dehydratase: acn_1, acn_2.
(3) Isocitrate => 2-Oxoglutarate. Isocitrate + NADP+ <=> Oxalosuccinate + NADPH + H+ (R01899, EC 1.1.1.42). Catalysed by isocitrate dehydrogenase: icd_2 (ASALC70_04438). Then: Oxalosuccinate <=> 2-Oxoglutarate + CO2 (R00268, EC 1.1.1.42). Catalysed by isocitrate dehydrogenase: icd_2. Alternatively: Isocitrate + NADP+ <=> 2-Oxoglutarate + CO2 + NADPH + H+ (R00267, EC 1.1.1.42). Catalysed by isocitrate dehydrogenase: icd_2. Alternatively: Isocitrate + NAD+ <=> 2-Oxoglutarate + CO2 + NADH + H+ (R00709, EC 1.1.1.41). Catalysed by isocitrate dehydrogenase (NAD+): icd_1 (ASALC70_01901).

Reaction sequence 3
(1) L-Glutamate => N-Acetyl-L-glutamate. Acetyl-CoA + L-Glutamate <=> CoA + N-Acetyl-L-glutamate (R00259, EC 2.3.1.1). Catalysed by glutamate N-acetyltransferase / amino-acid N-acetyltransferase: argJ (ASALC70_01134); amino-acid N-acetyltransferase: argA (ASALC70_02797).
(2) N-Acetyl-L-glutamate => N-Acetyl-L-glutamate 5-phosphate. ATP + N-Acetyl-L-glutamate <=> ADP + N-Acetyl-L-glutamate 5-phosphate (R02649, EC 2.7.2.8). Catalysed by acetylglutamate kinase: argB (ASALC70_02183).
(3) N-Acetyl-L-glutamate 5-phosphate => N-Acetyl-L-glutamate 5-semialdehyde. N-Acetyl-L-glutamate 5-semialdehyde + Orthophosphate + NADP+ <=> N-Acetyl-L-glutamate 5-phosphate + NADPH + H+ (R03443, EC 1.2.1.38). Catalysed by N-acetyl-gamma-glutamyl-phosphate reductase: argC_2 (ASALC70_00721).
(4) N-Acetyl-L-glutamate 5-semialdehyde => N-Acetylornithine. N-Acetylornithine + 2-Oxoglutarate <=> N-Acetyl-L-glutamate 5-semialdehyde + L-Glutamate (R02283, EC 2.6.1.11). Catalysed by acetylornithine/N-succinyldiaminopimelate aminotransferase: argD (ASALC70_00901).
(5) N-Acetylornithine => L-Ornithine. N-Acetylornithine + L-Glutamate <=> L-Ornithine + N-Acetyl-L-glutamate (R02282, EC 2.3.1.35). Catalysed by glutamate N-acetyltransferase / amino-acid N-acetyltransferase: argJ.

Reaction sequence 4
(1) 3-Methyl-2-oxobutanoic acid + Acetyl-CoA => alpha-Isopropylmalate. alpha-Isopropylmalate + CoA <=> Acetyl-CoA + 3-Methyl-2-oxobutanoic acid + H2O (R01213, EC 2.3.3.13). Catalysed by 2-isopropylmalate synthase: leuA (ASALC70_01653).
(2) alpha-Isopropylmalate => (2R,3S)-3-Isopropylmalate. alpha-Isopropylmalate <=> 2-Isopropylmaleate + H2O (R03968, EC 4.2.1.33). Catalysed by 3-isopropylmalate/(R)-2-methylmalate dehydratase large subunit: leuC (ASALC70_04313); 3-isopropylmalate/(R)-2-methylmalate dehydratase small subunit: leuD (ASALC70_04314). Then: (2R,3S)-3-Isopropylmalate <=> 2-Isopropylmaleate + H2O (R04001, EC 4.2.1.33). Catalysed by 3-isopropylmalate/(R)-2-methylmalate dehydratase large subunit: leuC; 3-isopropylmalate/(R)-2-methylmalate dehydratase small subunit: leuD.
(3) (2R,3S)-3-Isopropylmalate => 4-Methyl-2-oxopentanoate. (2R,3S)-3-Isopropylmalate + NAD+ <=> (2S)-2-Isopropyl-3-oxosuccinate + NADH + H+ (R04426, EC 1.1.1.85). Catalysed by 3-isopropylmalate dehydrogenase: leuB (ASALC70_04315). Then: 4-Methyl-2-oxopentanoate + CO2 <=> (2S)-2-Isopropyl-3-oxosuccinate (R01652). Non-enzymatic.

Reaction sequence 5 (genes listed for only part of it)
(1) L-Aspartate => 4-Phospho-L-aspartate. ATP + L-Aspartate <=> ADP + 4-Phospho-L-aspartate (R00480, EC 2.7.2.4). Catalysed by aspartate kinase: ASALC70_00706.
(2) 4-Phospho-L-aspartate => L-Aspartate 4-semialdehyde. L-Aspartate 4-semialdehyde + Orthophosphate + NADP+ <=> 4-Phospho-L-aspartate + NADPH + H+ (R02291, EC 1.2.1.11). Catalysed by aspartate-semialdehyde dehydrogenase: asd (ASALC70_04316), asd2 (ASALC70_04317).
(3) L-Aspartate 4-semialdehyde => L-2,4-Diaminobutanoate. L-Glutamate + L-Aspartate 4-semialdehyde <=> 2-Oxoglutarate + L-2,4-Diaminobutanoate (R06977, EC 2.6.1.76). Catalysed by diaminobutyrate-2-oxoglutarate transaminase: ectB_2 (ASALC70_03120).
(4) L-2,4-Diaminobutanoate => N(gamma)-Acetyldiaminobutyrate. Reaction R06978. No gene is listed for this step.
(5) N(gamma)-Acetyldiaminobutyrate => Ectoine. N(gamma)-Acetyldiaminobutyrate <=> H2O + Ectoine (R06979, EC 4.2.1.108). Catalysed by L-ectoine synthase: ectC (ASALC70_03118).

Reaction sequence 6 (genes listed for only part of it)
(1) Pyruvate => (R)-2-Methylmalate. Reaction R07399. No gene is listed for this step.
(2) (R)-2-Methylmalate => 2-Methylmaleate. (R)-2-Methylmalate <=> 2-Methylmaleate + H2O (R03896, EC 4.2.1.35). Catalysed by 3-isopropylmalate/(R)-2-methylmalate dehydratase large subunit: leuC; 3-isopropylmalate/(R)-2-methylmalate dehydratase small subunit: leuD.
(3) 2-Methylmaleate => D-erythro-3-Methylmalate. 2-Methylmaleate + H2O <=> D-erythro-3-Methylmalate (R03898, EC 4.2.1.35). Catalysed by 3-isopropylmalate/(R)-2-methylmalate dehydratase large subunit: leuC; 3-isopropylmalate/(R)-2-methylmalate dehydratase small subunit: leuD.
(4) D-erythro-3-Methylmalate => 2-Oxobutanoate. 2-Oxobutanoate + CO2 + NADH + H+ <=> D-erythro-3-Methylmalate + NAD+ (R00994, EC 1.1.1.85). Catalysed by 3-isopropylmalate dehydrogenase: leuB.

Further reactions
- 2-Oxoglutarate <=> L-Glutamate. L-Alanine + 2-Oxoglutarate <=> Pyruvate + L-Glutamate (R00258, EC 2.6.1.2). Catalysed by alanine-synthesizing transaminase: alaA (ASALC70_04193).
- Links 2-Oxoglutarate + L-Phenylalanine and L-Glutamate + Phenylpyruvate. L-Phenylalanine + 2-Oxoglutarate <=> Phenylpyruvate + L-Glutamate (R00694, EC 2.6.1.1). Catalysed by aspartate aminotransferase: ASALC70_00656, ASALC70_02503.
- Links 2-Oxoglutarate + L-Tyrosine and L-Glutamate + 3-(4-Hydroxyphenyl)pyruvate. L-Tyrosine + 2-Oxoglutarate <=> 3-(4-Hydroxyphenyl)pyruvate + L-Glutamate (R00734, EC 2.6.1.1). Catalysed by aspartate aminotransferase: ASALC70_00656, ASALC70_02503.
- 2-Oxoglutarate => Succinyl-CoA. 2-Oxoglutarate + CoA + NAD+ <=> Succinyl-CoA + CO2 + NADH + H+ (R08549, EC 1.2.1.105). Catalysed by 2-oxoglutarate dehydrogenase E1 component: sucA_1 (ASALC70_04277); dihydrolipoyl dehydrogenase: lpd_2 (ASALC70_04281); 2-oxoglutarate dehydrogenase E2 component (dihydrolipoamide succinyltransferase): sucB (ASALC70_04279).
- 2-Oxoadipate => Glutaryl-CoA. 2-Oxoadipate + CoA + NAD+ <=> Glutaryl-CoA + CO2 + NADH + H+ (R01933, EC 1.2.1.-). Catalysed by dihydrolipoyl dehydrogenase: lpd_2; 2-oxoglutarate dehydrogenase E2 component (dihydrolipoamide succinyltransferase): sucB.
- Pyruvate => Acetyl-CoA. Pyruvate + CoA + NAD+ <=> Acetyl-CoA + CO2 + NADH + H+ (R00209, EC 1.2.1.104). Catalysed by pyruvate dehydrogenase E1 component: aceE_1 (ASALC70_01113); dihydrolipoyl dehydrogenase: lpd_2; pyruvate dehydrogenase E2 component (dihydrolipoyllysine-residue acetyltransferase): aceF (ASALC70_01112).
- 3-Methyl-2-oxobutanoic acid => 2-Methylpropanoyl-CoA. 3-Methyl-2-oxobutanoic acid + CoA + NAD+ <=> 2-Methylpropanoyl-CoA + CO2 + NADH + H+ (R01210, EC 1.2.1.25). Catalysed by dihydrolipoyl dehydrogenase: lpd_2.
- 2-Oxobutanoate <=> (S)-2-Aminobutanoate. (S)-2-Aminobutanoate + 2-Oxoglutarate <=> 2-Oxobutanoate + L-Glutamate (R10991, EC 2.6.1.42). Catalysed by branched-chain amino acid aminotransferase: ilvE_1.
- (S)-3-Methyl-2-oxopentanoic acid => (S)-2-Methylbutanoyl-CoA. (S)-3-Methyl-2-oxopentanoic acid + CoA + NAD+ <=> (S)-2-Methylbutanoyl-CoA + CO2 + NADH + H+ (R03171, EC 1.2.1.25). Catalysed by dihydrolipoyl dehydrogenase: lpd_2.
- Oxaloacetate <=> L-Aspartate. L-Aspartate + 2-Oxoglutarate <=> Oxaloacetate + L-Glutamate (R00355, EC 2.6.1.1). Catalysed by aspartate aminotransferase: ASALC70_00656, ASALC70_02503.
- alpha-Isopropylmalate => (2R,3S)-3-Isopropylmalate. (2R,3S)-3-Isopropylmalate <=> alpha-Isopropylmalate (R10170, EC 4.2.1.33). Catalysed by 3-isopropylmalate/(R)-2-methylmalate dehydratase large subunit: leuC; 3-isopropylmalate/(R)-2-methylmalate dehydratase small subunit: leuD.
- (2R,3S)-3-Isopropylmalate => 4-Methyl-2-oxopentanoate. (2R,3S)-3-Isopropylmalate + NAD+ <=> 4-Methyl-2-oxopentanoate + CO2 + NADH + H+ (R10052, EC 1.1.1.85). Catalysed by 3-isopropylmalate dehydrogenase: leuB.
- 4-Methyl-2-oxopentanoate <=> L-Leucine. L-Leucine + 2-Oxoglutarate <=> 4-Methyl-2-oxopentanoate + L-Glutamate (R01090, EC 2.6.1.42). Catalysed by branched-chain amino acid aminotransferase: ilvE_1.
- 4-Methyl-2-oxopentanoate => 3-Methylbutanoyl-CoA. 4-Methyl-2-oxopentanoate + CoA + NAD+ <=> 3-Methylbutanoyl-CoA + CO2 + NADH + H+ (R01651, EC 1.2.1.25). Catalysed by dihydrolipoyl dehydrogenase: lpd_2.
- 2-(2'-Methylthio)ethylmalic acid <=> 3-(2'-Methylthio)ethylmalic acid (R08620, EC 4.2.1.170). Catalysed by 3-isopropylmalate/(R)-2-methylmalate dehydratase large subunit: leuC.
- Links 2-Oxo-5-methylthiopentanoic acid and Homomethionine. 2-Oxo-5-methylthiopentanoic acid + L-Amino acid <=> Homomethionine + 2-Oxo acid (R08622, EC 2.6.1.-). Catalysed by branched-chain amino acid aminotransferase: ilvE_1.
- 2-(3'-Methylthio)propylmalic acid <=> 3-(3'-Methylthio)propylmalic acid (R08624, EC 4.2.1.170). Catalysed by 3-isopropylmalate/(R)-2-methylmalate dehydratase large subunit: leuC.
- Links 2-Oxo-6-methylthiohexanoic acid and Dihomomethionine. 2-Oxo-6-methylthiohexanoic acid + L-Amino acid <=> Dihomomethionine + 2-Oxo acid (R08626, EC 2.6.1.-). Catalysed by branched-chain amino acid aminotransferase: ilvE_1.
- 2-(4'-Methylthio)butylmalic acid <=> 3-(4'-Methylthio)butylmalic acid (R08628, EC 4.2.1.170). Catalysed by 3-isopropylmalate/(R)-2-methylmalate dehydratase large subunit: leuC.
- 2-(5'-Methylthio)pentylmalic acid <=> 3-(5'-Methylthio)pentylmalic acid (R08634, EC 4.2.1.170). Catalysed by 3-isopropylmalate/(R)-2-methylmalate dehydratase large subunit: leuC.
- 2-(6'-Methylthio)hexylmalic acid <=> 3-(6'-Methylthio)hexylmalic acid (R08641, EC 4.2.1.170). Catalysed by 3-isopropylmalate/(R)-2-methylmalate dehydratase large subunit: leuC.
- 2-(7'-Methylthio)heptylmalic acid <=> 3-(7'-Methylthio)heptylmalic acid (R08645, EC 4.2.1.170). Catalysed by 3-isopropylmalate/(R)-2-methylmalate dehydratase large subunit: leuC.

The pathway described above: 2-Oxocarboxylic acid metabolism - Alcanivorax sp. ALC70
KEGG pathway alca01210
Class: Pathway map

Modules complete in this genome
- Valine/isoleucine biosynthesis, pyruvate => valine / 2-oxobutanoate => isoleucine (M00019)
- Ornithine biosynthesis, glutamate => ornithine (M00028)
- Citrate cycle, first carbon oxidation, oxaloacetate => 2-oxoglutarate (M00010)
- Citrate cycle, second carbon oxidation, 2-oxoglutarate => oxaloacetate (M00011)
- Leucine biosynthesis, 2-oxoisovalerate => 2-oxoisocaproate (M00432)
- Pyruvate oxidation, pyruvate => acetyl-CoA (M00307)
